One subsystem of ecoli (jotech/gapseq), a genome-scale metabolic model of an organism or community that the file does not name: 5 reactions and 9 genes.

reaction | equation | compartment | EC | gene rule | PMID
ATP phosphohydrolase (protein-secreting) | H2O + ATP → Phosphate + H+ + ADP | cytosol | 7.6.2.2 | NP_418190.1 or NP_414796.2 or NP_415376.4 or NP_415644.1 or NP_415958.1 or NP_417907.2 or NP_418459.1 | -
UDP-N-acetyl-D-glucosamine 2-epimerase | H2O + UDP-N-acetylglucosamine → UDP + N-Acetyl-D-mannosamine | cytosol | 5.1.3.14 | YP_026253.1 | -
UDP-N-acetyl-D-glucosamine 2-epimerase | UDP-N-acetylglucosamine ⇌ UDP-N-acetyl-D-mannosamine | cytosol | 5.1.3.14 | YP_026253.1 | -
N-acetyl-D-mannosamine N-acetylmannosaminohydrolase | H2O + UDP-N-acetyl-D-mannosamine → UDP + N-Acetyl-D-mannosamine | cytosol | 5.1.3.14 | YP_026253.1 | -
UDP-N-acetyl-D-glucosamine:undecaprenyl-phosphate N-acetyl-D-glucosamine phosphotransferase | UDP-N-acetylglucosamine + Undecaprenylphosphate ⇌ UMP + Undecaprenyl diphospho N-acetyl-glucosamine | cytosol | 2.7.8.33 | NP_418231.1 | -

Subsystem: poly(ribitol phosphate) wall teichoic acid biosynthesis I (B. subtilis)